One subsystem of AGORA2 Escherichia coli C844 97, a genome-scale metabolic model of Escherichia coli C844 97, version 2.01: 16 reactions and 30 genes.

- ADP + beta-L-Aldose 1-phosphate <-> ADP-aldose + phosphate in the cytosol. ADP:alpha-D-aldose-1-phosphate adenylyltransferase, encoded by WP_001098969.1.
- Amide + H2O <-> R total + Ammonium in the cytosol. Amide hydrolase, encoded by ECC84497_RS22070 or WP_001346576.1.
- 2,3-bisphosphonato-D-glycerate(5-) + ATP + H+ <-> ADP + Cyclic 2,3-bisphospho-D-glycerate + phosphate in the cytosol. cyclic 2,3-diphosphoglycerate synthase, encoded by ECC84497_RS15545 or WP_001219242.1.
- L-arginine + Glyceraldehyde 3-phosphate <-> H+ + L-N2-(2-Carboxyethyl)arginine + phosphate in the cytosol. D-Glyceraldehyde 3-phosphate phosphatase, encoded by WP_000357280.1 or ECC84497_RS08410.
- CO2 + H2O <-> H+ + Bicarbonate in the cytosol. Carboxylic Acid Dissociation (EC 4.2.1.1), encoded by ECC84497_RS10110 or WP_000651599.1.
- Peptidylproline-(Omega=0) <-> Peptidylproline-(Omega=180) in the cytosol. Peptidylproline Cis-Trans-Isomerase (EC 5.2.1.8), encoded by WP_000861334.1 or WP_000969371.1.
- N-Substituted-Aminoacyl-tRNA + H2O -> N-Substituted-Amino-Acid + tRNA in the cytosol. Aminoacyl-tRNA Aminoacylhydrolase (EC 3.1.1.29), encoded by ECC84497_RS12305.
- Peptide-2-[3-Carboxy-3-(Methylammonio)Propyl]-L-Histidine + S-Adenosyl-L-homocysteine + H+ <-> Peptide-2-(3-Carboxy-3-Aminopropyl)-L-Histidine + S-Adenosyl-L-methionine in the cytosol. S-Adenosyl-L-Methionine:2- (3-Carboxy-3-Aminopropyl)-L-Histidine Methyltransferase (EC 2.1.1.98), encoded by WP_000068699.1.
- 2-Hydroxymethylnaphthalene + NAD+ <-> 2-Naphthaldehyde + H+ + NADH in the cytosol. alcohol:NAD+ oxidoreductase, encoded by WP_001058802.1 or ECC84497_RS06300 or WP_000645206.1 or ECC84497_RS13220 or WP_000737363.1 or ECC84497_RS22480 or ECC84497_RS20890 or ECC84497_RS02780 or ECC84497_RS21625 or WP_001314371.1.
- 1-Hydroxymethylnaphthalene + NAD+ <-> 1-Naphthaldehyde + H+ + NADH in the cytosol. alcohol:NAD+ oxidoreductase, encoded by WP_000645206.1 or WP_001058802.1 or ECC84497_RS06300 or WP_000737363.1 or ECC84497_RS13220 or ECC84497_RS22480 or ECC84497_RS20890 or ECC84497_RS02780 or WP_001314371.1 or ECC84497_RS21625.
- H2O + Phosphate monoester <-> H+ + alcohol + phosphate in the cytosol. Orthophosphoric-monoester phosphohydrolase (alkaline optimum), encoded by WP_000114251.1.
- NAD+ + Peptide diphthamide <-> H+ + Nicotinamide + Peptide N-(ADP-D-ribosyl)diphthamide in the cytosol. NAD+:peptide-diphthamide N-(ADP-D-ribosyl)transferase, encoded by WP_000477826.1 or ECC84497_RS09110.
- Primary alcohol + NAD+ <-> Aldehyde + H+ + NADH in the cytosol. primary_alcohol:NAD+ oxidoreductase, encoded by WP_001314371.1 or ECC84497_RS21625 or ECC84497_RS02780 or ECC84497_RS20890 or ECC84497_RS22480 or ECC84497_RS13220 or WP_000737363.1 or WP_000645206.1 or ECC84497_RS06300 or WP_001058802.1.
- [Acetyl-CoA carboxylase] phosphate + H2O <-> [Acetyl-CoA carboxylase] + H+ + phosphate in the cytosol. [Acetyl-CoA carboxylase] phosphate phosphohydrolase, encoded by WP_000057871.1 or WP_000482901.1.
- Hydrogen peroxide + methanol -> formaldehyde + 2 H2O in the cytosol. Peroxidase (Multiple Substrates) (EC 1.11.1.21, 1.11.1.6, 1.11.1.7), encoded by (ECC84497_RS07880 or ECC84497_RS22145) or ECC84497_RS22145.
- Secondary alcohol + NAD+ <-> H+ + Ketone + NADH in the cytosol. Secondary_alcohol:NAD+ oxidoreductase, encoded by WP_001314371.1 or ECC84497_RS21625 or ECC84497_RS02780 or ECC84497_RS20890 or ECC84497_RS22480 or ECC84497_RS13220 or WP_000737363.1 or WP_000645206.1 or ECC84497_RS06300 or WP_001058802.1.

Subsystem: Miscellaneous